Fructose and mannose metabolism in Bacteroides caccae CL03T12C61
Subsystem of 997873.77 (emmamglass/PATHGENN), a genome-scale metabolic model of Bacteroides caccae CL03T12C61. It holds 19 reactions and 33 genes.
The model file names no subsystems; reactions are grouped by the subsystem or pathway that their identifiers have in BiGG, VMH, KEGG or MetaCyc, so a group may be only a fragment of its pathway.
Identifiers like bcac:CGC64_09830 are KEGG genes, often of other species, which seem to stand in for this genome's matching genes.

1. L-Fucose Aldose-Ketose-Isomerase (rxn02263_c), EC 5.3.1.25, 5.3.1.3
   L-Fucose <-> L-Fuculose  (cytosol)
   Genes: bcac:CGC64_09830

2. Mannose-1-Phosphate Guanylyltransferase (rxn33633_c), EC 2.7.7.13
   D-Mannose1-phosphate + GTP -> PPi + GDP-mannose  (cytosol)
   Genes: ful:C4N20_04100 or bcac:CGC64_11790 or bcac:CGC64_02210 or ppn:Palpr_3049

3. GDP-D-mannose 4,6-dehydratase (rxn38114_c), EC 4.2.1.47
   GDP-mannose -> GDP-4-dehydro-D-rhamnose + H2O  (cytosol)
   Genes: hty:BN2458_PEG0800 or bcac:CGC64_11310

4. GDP-L-fucose synthase (rxn32399_c), EC 1.1.1.271
   NADPH + H+ + GDP-4-dehydro-D-rhamnose <-> GDP-L-fucose + NADP  (cytosol)
   Genes: bcac:CGC64_11305

5. beta-D-Fructan fructohydrolase (rxn15088_c), EC 3.2.1.80
   Levan + H2O <-> D-Fructose  (cytosol)
   Genes: bcac:CGC64_16900 or bcac:CGC64_16875 or marf:CJ739_2575

6. ATP:D-fructose 6-phosphotransferase (rxn32658_c), EC 2.7.1.1, 2.7.1.4
   D-Fructose + ATP <-> ADP + H+ + 6-O-phosphonato-beta-D-fructofuranose  (cytosol)
   Genes: bcac:CGC64_16865 or bme:BMEI1779 or bcac:CGC64_17260 or bcac:CGC64_04050

7. Diphosphate:Beta-D-Fructose-6-Phosphate 1-Phosphotransferase (rxn15298_c), EC 2.7.1.90
   PPi + 6-O-phosphonato-beta-D-fructofuranose <-> Phosphate + H+ + 1,6-di-O-phosphonato-beta-D-fructofuranose  (cytosol)
   Genes: bcac:CGC64_10195 or bcac:CGC64_04325

8. D-mannose-6-phosphate aldose-ketose-isomerase (rxn32684_c), EC 5.3.1.8
   D-mannose-6-phosphate <-> 6-O-phosphonato-beta-D-fructofuranose  (cytosol)
   Genes: bcac:CGC64_10375

9. alpha-D-Glucose aldose-ketose-isomerase (rxn32387_c), EC 5.3.1.5
   ALPHA-D-GLUCOSE <-> D-Fructose  (cytosol)
   Genes: bcac:CGC64_13310

10. D-Fructose 1-phosphate D-glyceraldehyde-3-phosphate-lyase (rxn38459_c), EC 4.1.2.13
   D-fructose-1-phosphate <-> D-Glyceraldehyde + Glycerone-phosphate  (cytosol)
   Genes: bcac:CGC64_16405 or btho:Btheta7330_01634 or bcac:CGC64_16680

11. L-Fuculose-1-Phosphate Lactaldehyde-Lyase (rxn31851_c), EC 4.1.2.17
   L-Fuculose1-phosphate <-> L-Lactaldehyde + Glycerone-phosphate  (cytosol)
   Genes: mer:MMINT_16520

12. L-Rhamnulose-1-phosphate lactaldehyde-lyase (rxn01621_c), EC 4.1.2.19
   L-Rhamnulose 1-phosphate <-> Glycerone-phosphate + L-Lactaldehyde  (cytosol)
   Genes: bcac:CGC64_05730

13. D-Mannose 6-phosphate 1,6-phosphomutase (rxn32754_c), EC 5.4.2.8
   D-Mannose1-phosphate <-> D-mannose-6-phosphate  (cytosol)
   Genes: bcac:CGC64_06505 or bbag:E1O_12680

14. ATP:D-mannose 6-phosphotransferase (rxn32488_c), EC 2.7.1.1, 2.7.1.7
   ATP + D-Mannose <-> ADP + H+ + D-mannose-6-phosphate  (cytosol)
   Genes: bcac:CGC64_17260

15. L-Rhamnose ketol-isomerase (rxn15338_c), EC 5.3.1.14
   alpha-L-Rhamnose <-> L-Rhamnulose  (cytosol)
   Genes: bcac:CGC64_05720

16. ATP:L-rhamnulose 1-phosphotransferase (rxn02161_c), EC 2.7.1.5
   L-Rhamnulose + ATP <-> L-Rhamnulose 1-phosphate + ADP + H+  (cytosol)
   Genes: bcac:CGC64_05715 or bcac:CGC64_09820

17. D-Allose-6-Phosphate Aldose-Ketose-Isomerase (rxn08113_c), EC 5.3.1.-
   D-Allose 6-phosphate <-> Allulose 6-phosphate  (cytosol)
   Genes: bcac:CGC64_10310 or pcay:FRD00_24375

18. ATP:6-deoxy-L-galactose 1-phosphotransferase (rxn02262_c), EC 2.7.1.52
   L-Fucose + ATP <-> L-Fucose 1-phosphate + ADP + H+  (cytosol)
   Genes: sus:Acid_0569

19. L-fucose:NAD+ 1-oxidoreductase (rxn14044_c), EC 1.1.1.122
   NAD + L-Fucose <-> L-Fucono-1,5-lactone + NADH + H+  (cytosol)
   Genes: sof:NCTC11214_00914

Genes: bcac:CGC64_09830, bcac:CGC64_05715, bcac:CGC64_09820, bcac:CGC64_16865, bme:BMEI1779, bcac:CGC64_17260, bcac:CGC64_04050, ful:C4N20_04100, bcac:CGC64_11790, bcac:CGC64_02210, ppn:Palpr_3049, bcac:CGC64_16900, bcac:CGC64_16875, marf:CJ739_2575, bcac:CGC64_16405, btho:Btheta7330_01634, bcac:CGC64_16680, bcac:CGC64_10195, bcac:CGC64_04325, bcac:CGC64_10375, bcac:CGC64_06505, bbag:E1O_12680, bcac:CGC64_05720, bcac:CGC64_13310, bcac:CGC64_10310, pcay:FRD00_24375, mer:MMINT_16520, sus:Acid_0569, hty:BN2458_PEG0800, bcac:CGC64_11310, bcac:CGC64_05730, sof:NCTC11214_00914, bcac:CGC64_11305